Biosynthesis of cofactors - Solidesulfovibrio carbinolicus (part 2 of 2)
KEGG pathway dcb01240
Organism: Solidesulfovibrio carbinolicus (Prokaryotes > Bacteria > Thermodesulfobacteriota > Solidesulfovibrio)
Derived from the reference map by orthology, which does not show that the pathway is active here.

[Cobalamin biosynthesis, cobyrinate a,c-diamide => cobalamin (module M00122, partly present)]
6. New starting compound: Dimethylbenzimidazole => N1-(5-Phospho-alpha-D-ribosyl)-5,6-dimethylbenzimidazole. Nicotinate D-ribonucleotide + Dimethylbenzimidazole <=> Nicotinate + N1-(5-Phospho-alpha-D-ribosyl)-5,6-dimethylbenzimidazole + H+ (R04148, EC 2.4.2.21). Catalysed by nicotinate-nucleotide--dimethylbenzimidazole phosphoribosyltransferase: cobT (C3Y92_03635).
7. N1-(5-Phospho-alpha-D-ribosyl)-5,6-dimethylbenzimidazole => alpha-Ribazole. Reaction R04594. No gene is listed for this step.
8. Adenosine-GDP-cobinamide + alpha-Ribazole => Cobamide coenzyme. Cobamide coenzyme + GMP <=> Adenosine-GDP-cobinamide + alpha-Ribazole (R05223, EC 2.7.8.26). Catalysed by adenosylcobinamide-GDP ribazoletransferase: C3Y92_02065.

[Siroheme biosynthesis, glutamyl-tRNA => siroheme (module M00846, partly present)]
1. L-Glutamyl-tRNA(Glu) => (S)-4-Amino-5-oxopentanoate. L-Glutamyl-tRNA(Glu) + NADPH + H+ <=> (S)-4-Amino-5-oxopentanoate + tRNA(Glu) + NADP+ (R04109, EC 1.2.1.70). Catalysed by glutamyl-tRNA reductase: C3Y92_13365.
2. (S)-4-Amino-5-oxopentanoate => 5-Aminolevulinate. 5-Aminolevulinate <=> (S)-4-Amino-5-oxopentanoate (R02272, EC 5.4.3.8). Catalysed by glutamate-1-semialdehyde 2,1-aminomutase: hemL (C3Y92_00715).
3. 5-Aminolevulinate => Porphobilinogen. 2 5-Aminolevulinate <=> Porphobilinogen + 2 H2O (R00036, EC 4.2.1.24). Catalysed by porphobilinogen synthase: C3Y92_18180.
4. Porphobilinogen => Hydroxymethylbilane. 4 Porphobilinogen + H2O <=> Hydroxymethylbilane + 4 Ammonia (R00084, EC 2.5.1.61). Catalysed by hydroxymethylbilane synthase: C3Y92_16425.
5. Hydroxymethylbilane => Uroporphyrinogen III. Hydroxymethylbilane <=> Uroporphyrinogen III + H2O (R03165, EC 4.2.1.75). Catalysed by uroporphyrinogen III methyltransferase / synthase: cobA.
6. Uroporphyrinogen III => Precorrin 2. Reaction R03194 (cobA), as in step 1 of module M00924.
7. Precorrin 2 => Sirohydrochlorin. Reaction R03947 (C3Y92_13355), as in step 2 of module M00924.
8. Sirohydrochlorin => Siroheme. Reaction R02864. No gene is listed for this step.

[De novo pyrimidine biosynthesis, glutamine (+ PRPP) => UMP (module M00051, partly present)]
1. L-Glutamine => Carbamoyl phosphate. 2 ATP + L-Glutamine + HCO3- + H2O <=> 2 ADP + Orthophosphate + L-Glutamate + Carbamoyl phosphate (R00575, EC 6.3.5.5). Catalysed by carbamoyl-phosphate synthase large subunit: carB (C3Y92_10655); carbamoyl-phosphate synthase small subunit: C3Y92_09715.
2. Carbamoyl phosphate => N-Carbamoyl-L-aspartate. Carbamoyl phosphate + L-Aspartate <=> Orthophosphate + N-Carbamoyl-L-aspartate (R01397, EC 2.1.3.2). Catalysed by aspartate carbamoyltransferase catalytic subunit: C3Y92_00330.
3. N-Carbamoyl-L-aspartate => (S)-Dihydroorotate. (S)-Dihydroorotate + H2O <=> N-Carbamoyl-L-aspartate (R01993, EC 3.5.2.3). Catalysed by dihydroorotase: C3Y92_00335.
4. (S)-Dihydroorotate => Orotate. (S)-Dihydroorotate + NAD+ <=> Orotate + H+ + NADH (R01869, EC 1.3.1.14). Catalysed by dihydroorotate dehydrogenase electron transfer subunit: C3Y92_13460; dihydroorotate dehydrogenase (NAD+) catalytic subunit: C3Y92_13455.
5. Orotate + 5-Phospho-alpha-D-ribose 1-diphosphate => Orotidine 5'-phosphate. Orotidine 5'-phosphate + Diphosphate <=> Orotate + 5-Phospho-alpha-D-ribose 1-diphosphate (R01870, EC 2.4.2.10). Catalysed by orotate phosphoribosyltransferase: C3Y92_10610, pyrE (C3Y92_19925).
6. Orotidine 5'-phosphate => UMP. Orotidine 5'-phosphate <=> UMP + CO2 (R00965, EC 4.1.1.23). Catalysed by orotidine-5'-phosphate decarboxylase: C3Y92_01475.

[Ubiquinone biosynthesis, prokaryotes, chorismate (+ polyprenyl-PP) => ubiquinol (module M00117, partly present)]
1. Chorismate <=> 4-Hydroxybenzoate. Reaction R01302. No gene is listed for this step.
2. 4-Hydroxybenzoate + all-trans-Polyprenyl diphosphate => 4-Hydroxy-3-polyprenylbenzoate. all-trans-Polyprenyl diphosphate + 4-Hydroxybenzoate <=> 4-Hydroxy-3-polyprenylbenzoate + Diphosphate (R05000, EC 2.5.1.39). Catalysed by 4-hydroxybenzoate polyprenyltransferase: C3Y92_17945.
3. 4-Hydroxy-3-polyprenylbenzoate => 2-Polyprenylphenol. 2-Polyprenylphenol + CO2 <=> 4-Hydroxy-3-polyprenylbenzoate (R04985, EC 4.1.1.98). Catalysed by 4-hydroxy-3-polyprenylbenzoate decarboxylase: C3Y92_05150, C3Y92_10255; flavin prenyltransferase: C3Y92_05130, C3Y92_05145.
4. 2-Polyprenylphenol => 2-Polyprenyl-6-hydroxyphenol. Reaction R08768. No gene is listed for this step.
5. 2-Polyprenyl-6-hydroxyphenol => 2-Polyprenyl-6-methoxyphenol. 2-Polyprenyl-6-hydroxyphenol + S-Adenosyl-L-methionine <=> 2-Polyprenyl-6-methoxyphenol + S-Adenosyl-L-homocysteine (R08769, EC 2.1.1.222). Catalysed by 2-polyprenyl-6-hydroxyphenyl methylase / 3-demethylubiquinone-9 3-methyltransferase: C3Y92_02470.
6. 2-Polyprenyl-6-methoxyphenol => 2-Methoxy-6-all-trans-polyprenyl-1,4-benzoquinol. Reaction R12658. No gene is listed for this step.
7. 2-Methoxy-6-all-trans-polyprenyl-1,4-benzoquinol => 5-Methoxy-2-methyl-3-(all-trans-polyprenyl)benzene-1,4-diol. S-Adenosyl-L-methionine + 2-Methoxy-6-all-trans-polyprenyl-1,4-benzoquinol <=> S-Adenosyl-L-homocysteine + 5-Methoxy-2-methyl-3-(all-trans-polyprenyl)benzene-1,4-diol (R09737, EC 2.1.1.201). Catalysed by demethylmenaquinone methyltransferase / 2-methoxy-6-polyprenyl-1,4-benzoquinol methylase: C3Y92_04090, C3Y92_16930.
8. 5-Methoxy-2-methyl-3-(all-trans-polyprenyl)benzene-1,4-diol => 3-Demethylubiquinol. Reaction R12067. No gene is listed for this step.
9. 3-Demethylubiquinol => Ubiquinol. S-Adenosyl-L-methionine + 3-Demethylubiquinol <=> S-Adenosyl-L-homocysteine + Ubiquinol (R12657, EC 2.1.1.64). Catalysed by 2-polyprenyl-6-hydroxyphenyl methylase / 3-demethylubiquinone-9 3-methyltransferase: C3Y92_02470.

[Molybdenum cofactor biosynthesis, GTP => molybdenum cofactor (module M00880, partly present)]
1. GTP => (8S)-3',8-Cyclo-7,8-dihydroguanosine 5'-triphosphate. GTP + S-Adenosyl-L-methionine + Reduced acceptor <=> (8S)-3',8-Cyclo-7,8-dihydroguanosine 5'-triphosphate + 5'-Deoxyadenosine + L-Methionine + Acceptor (R09394, EC 4.1.99.22). Catalysed by GTP 3',8-cyclase: moaA (C3Y92_09245).
2. (8S)-3',8-Cyclo-7,8-dihydroguanosine 5'-triphosphate => Precursor Z. (8S)-3',8-Cyclo-7,8-dihydroguanosine 5'-triphosphate + H2O <=> Precursor Z + Diphosphate (R11372, EC 4.6.1.17). Catalysed by cyclic pyranopterin monophosphate synthase: moaC (C3Y92_09475).
3. Precursor Z => Molybdopterin. Reaction R09395. No gene is listed for this step.
4. Molybdopterin => Adenylated molybdopterin. ATP + Molybdopterin <=> Diphosphate + Adenylated molybdopterin (R09726, EC 2.7.7.75). Catalysed by molybdopterin adenylyltransferase: C3Y92_03065.
5. Adenylated molybdopterin => Molybdoenzyme molybdenum cofactor. Adenylated molybdopterin + Molybdate <=> Molybdoenzyme molybdenum cofactor + AMP + H2O (R09735, EC 2.10.1.1). Catalysed by molybdopterin molybdotransferase: C3Y92_15510, C3Y92_15530.

[C1-unit interconversion, prokaryotes (module M00140, partly present)]
1. Tetrahydrofolate => 5,10-Methylenetetrahydrofolate. 5,10-Methylenetetrahydrofolate + Glycine + H2O <=> Tetrahydrofolate + L-Serine (R00945, EC 2.1.2.1). Catalysed by glycine hydroxymethyltransferase: glyA (C3Y92_02690), glyA (C3Y92_06205).
2. 5,10-Methylenetetrahydrofolate <=> 5,10-Methenyltetrahydrofolate. 5,10-Methylenetetrahydrofolate + NADP+ <=> 5,10-Methenyltetrahydrofolate + NADPH (R01220, EC 1.5.1.5). Catalysed by methylenetetrahydrofolate dehydrogenase (NADP+) / methenyltetrahydrofolate cyclohydrolase: C3Y92_04445.
3. 5,10-Methenyltetrahydrofolate <=> 10-Formyltetrahydrofolate. 5,10-Methenyltetrahydrofolate + H2O <=> 10-Formyltetrahydrofolate + H+ (R01655, EC 3.5.4.9). Catalysed by methylenetetrahydrofolate dehydrogenase (NADP+) / methenyltetrahydrofolate cyclohydrolase: C3Y92_04445.
4. 10-Formyltetrahydrofolate => Tetrahydrofolate. Reaction R00943. No gene is listed for this step.

[Pantothenate biosynthesis, valine/L-aspartate => pantothenate (module M00119, partly present)]
1. L-Valine <=> 3-Methyl-2-oxobutanoic acid. L-Valine + 2-Oxoglutarate <=> 3-Methyl-2-oxobutanoic acid + L-Glutamate (R01214, EC 2.6.1.42). Catalysed by branched-chain amino acid aminotransferase: C3Y92_11680, C3Y92_13555.
2. 3-Methyl-2-oxobutanoic acid => 2-Dehydropantoate. 5,10-Methylenetetrahydrofolate + 3-Methyl-2-oxobutanoic acid + H2O <=> Tetrahydrofolate + 2-Dehydropantoate (R01226, EC 2.1.2.11). Catalysed by 3-methyl-2-oxobutanoate hydroxymethyltransferase: panB (C3Y92_11765).
3. 2-Dehydropantoate => (R)-Pantoate. Reaction R02472. No gene is listed for this step.
4. New starting compound: L-Aspartate => beta-Alanine. Reaction R00489. No gene is listed for this step.
5. (R)-Pantoate + beta-Alanine => Pantothenate. ATP + (R)-Pantoate + beta-Alanine <=> AMP + Diphosphate + Pantothenate (R02473, EC 6.3.2.1). Catalysed by pantoate--beta-alanine ligase: C3Y92_02090.

[Further reactions]
L-Glutamate => L-Glutamyl-tRNA(Glu). tRNA(Glu) + L-Glutamate + ATP <=> L-Glutamyl-tRNA(Glu) + Diphosphate + AMP (R05578, EC 6.1.1.17). Catalysed by glutamyl-tRNA synthetase: C3Y92_02750.
L-Tyrosine => Iminoglycine. L-Tyrosine + S-Adenosyl-L-methionine + Reduced acceptor <=> Iminoglycine + 4-Cresol + 5'-Deoxyadenosine + L-Methionine + Acceptor (R10246, EC 4.1.99.19). Catalysed by 2-iminoacetate synthase: C3Y92_05405.
Demethylmenaquinol => Menaquinol. Demethylmenaquinol + S-Adenosyl-L-methionine <=> Menaquinol + S-Adenosyl-L-homocysteine (R09736, EC 2.1.1.163). Catalysed by demethylmenaquinone methyltransferase / 2-methoxy-6-polyprenyl-1,4-benzoquinol methylase: C3Y92_04090, C3Y92_16930.
L-Formylkynurenine => L-Kynurenine. L-Formylkynurenine + H2O <=> Formate + L-Kynurenine (R01959, EC 3.5.1.9). Catalysed by arylformamidase: C3Y92_10320.
6-(Hydroxymethyl)-7,8-dihydropterin => Dihydropteroate. 6-(Hydroxymethyl)-7,8-dihydropterin + 4-Aminobenzoate <=> Dihydropteroate + H2O (R03066, EC 2.5.1.15). Catalysed by dihydropteroate synthase: folP (C3Y92_11880).
6-Hydroxymethyl-7,8-dihydropterin diphosphate => Dihydropteroate. 6-Hydroxymethyl-7,8-dihydropterin diphosphate + 4-Aminobenzoate <=> Diphosphate + Dihydropteroate (R03067, EC 2.5.1.15). Catalysed by dihydropteroate synthase: folP.
Dihydropteroate => Dihydrofolate. ATP + Dihydropteroate + L-Glutamate <=> ADP + Orthophosphate + Dihydrofolate (R02237, EC 6.3.2.12, 6.3.2.17). Catalysed by dihydrofolate synthase / folylpolyglutamate synthase: C3Y92_06900.
D-Glucose 1-phosphate => UDP-glucose. UTP + D-Glucose 1-phosphate <=> Diphosphate + UDP-glucose (R00289, EC 2.7.7.9). Catalysed by UTP--glucose-1-phosphate uridylyltransferase: galU (C3Y92_11860).
UDP-glucose => UDP-glucuronate. UDP-glucose + H2O + 2 NAD+ <=> UDP-glucuronate + 2 NADH + 2 H+ (R00286, EC 1.1.1.22). Catalysed by UDPglucose 6-dehydrogenase: C3Y92_12650.
O-Phospho-4-hydroxy-L-threonine => 2-Amino-3-oxo-4-phosphonooxybutyrate. O-Phospho-4-hydroxy-L-threonine + NAD+ <=> 2-Amino-3-oxo-4-phosphonooxybutyrate + NADH + H+ (R05681, EC 1.1.1.262). Catalysed by 4-hydroxythreonine-4-phosphate dehydrogenase: pdxA (C3Y92_11000).
2-Amino-3-oxo-4-phosphonooxybutyrate => 3-Amino-2-oxopropyl phosphate. 2-Amino-3-oxo-4-phosphonooxybutyrate <=> 3-Amino-2-oxopropyl phosphate + CO2 (R07406, EC 1.1.1.262). Catalysed by 4-hydroxythreonine-4-phosphate dehydrogenase: pdxA.
3-Amino-2-oxopropyl phosphate => Pyridoxine phosphate. 3-Amino-2-oxopropyl phosphate + 1-Deoxy-D-xylulose 5-phosphate <=> Pyridoxine phosphate + Orthophosphate + 2 H2O (R05838, EC 2.6.99.2). Catalysed by pyridoxine 5-phosphate synthase: C3Y92_12655.
D-4'-Phosphopantothenate => (R)-4'-Phosphopantothenoyl-L-cysteine. CTP + D-4'-Phosphopantothenate + L-Cysteine <=> CMP + Diphosphate + (R)-4'-Phosphopantothenoyl-L-cysteine (R04231, EC 6.3.2.5). Catalysed by phosphopantothenoylcysteine decarboxylase / phosphopantothenate---cysteine ligase: coaBC (C3Y92_00035).
(R)-4'-Phosphopantothenoyl-L-cysteine => Pantetheine 4'-phosphate. (R)-4'-Phosphopantothenoyl-L-cysteine <=> Pantetheine 4'-phosphate + CO2 (R03269, EC 4.1.1.36). Catalysed by phosphopantothenoylcysteine decarboxylase / phosphopantothenate---cysteine ligase: coaBC.
Pantetheine 4'-phosphate => Dephospho-CoA. ATP + Pantetheine 4'-phosphate <=> Diphosphate + Dephospho-CoA (R03035, EC 2.7.7.3). Catalysed by pantetheine-phosphate adenylyltransferase: C3Y92_10415.
Thiamin monophosphate => Thiamine. Thiamin monophosphate + H2O <=> Thiamine + Orthophosphate (R02135, EC 3.1.3.1). Catalysed by alkaline phosphatase: C3Y92_16220.
(5-Formylfuran-3-yl)methyl phosphate => [5-(Aminomethyl)furan-3-yl]methyl phosphate. (5-Formylfuran-3-yl)methyl phosphate + L-Alanine <=> [5-(Aminomethyl)furan-3-yl]methyl phosphate + Pyruvate (R11038, EC 2.6.1.108). Catalysed by (5-formylfuran-3-yl)methyl phosphate transaminase: C3Y92_19395.
(2R)-O-Phospho-3-sulfolactate => (2R)-3-Sulfolactate. (2R)-O-Phospho-3-sulfolactate + H2O <=> (2R)-3-Sulfolactate + Orthophosphate (R05789, EC 3.1.3.71). Catalysed by 2-phosphosulfolactate phosphatase: C3Y92_01040.
Pantothenate => D-4'-Phosphopantothenate. ATP + Pantothenate <=> ADP + D-4'-Phosphopantothenate (R03018, EC 2.7.1.33). Catalysed by type III pantothenate kinase: C3Y92_15195.
8-Amino-7-(carboxyamino)nonanoate => Dethiobiotin. 8-Amino-7-(carboxyamino)nonanoate + ATP <=> Dethiobiotin + ADP + Orthophosphate (R12934, EC 6.3.3.3). Catalysed by dethiobiotin synthetase: bioD.
7,8-Dihydroneopterin 3'-triphosphate => 7,8-Dihydroneopterin. 7,8-Dihydroneopterin 3'-triphosphate + 3 H2O <=> 7,8-Dihydroneopterin + 3 Orthophosphate (R04620, EC 3.1.3.1). Catalysed by alkaline phosphatase: C3Y92_16220.
Chorismate => 4-Amino-4-deoxychorismate. Chorismate + L-Glutamine <=> 4-Amino-4-deoxychorismate + L-Glutamate (R01716, EC 2.6.1.85). Catalysed by para-aminobenzoate synthetase / 4-amino-4-deoxychorismate lyase: pabB (C3Y92_18490).
4-Amino-4-deoxychorismate => 4-Aminobenzoate. 4-Amino-4-deoxychorismate <=> 4-Aminobenzoate + Pyruvate (R05553, EC 4.1.3.38). Catalysed by para-aminobenzoate synthetase / 4-amino-4-deoxychorismate lyase: pabB.
Phylloquinone => Phylloquinol. Phylloquinone + NADH + H+ <=> Phylloquinol + NAD+ (R03816, EC 1.6.5.2). Catalysed by NAD(P)H dehydrogenase (quinone): C3Y92_12210; NAD(P)H dehydrogenase (quinone): C3Y92_00660; NAD(P)H dehydrogenase (quinone): C3Y92_02670.
Heme => Heme O. Heme + H2O + trans,trans-Farnesyl diphosphate <=> Heme O + Diphosphate (R07411, EC 2.5.1.141). Catalysed by heme o synthase: C3Y92_06200.
GTP => 7,8-Dihydroneopterin 3'-triphosphate. GTP + H2O <=> 7,8-Dihydroneopterin 3'-triphosphate + Formate (R00424, EC 3.5.4.16). Catalysed by GTP cyclohydrolase IB: C3Y92_06255.
7,8-Dihydroneopterin 3'-triphosphate => 6-Pyruvoyltetrahydropterin. 7,8-Dihydroneopterin 3'-triphosphate <=> 6-Pyruvoyltetrahydropterin + Triphosphate (R04286, EC 4.2.3.12). Catalysed by 6-pyruvoyltetrahydropterin/6-carboxytetrahydropterin synthase: C3Y92_07625, C3Y92_14235.
4-Methyl-5-(2-phosphooxyethyl)thiazole + 4-Amino-5-hydroxymethyl-2-methylpyrimidine diphosphate => Thiamin monophosphate. 4-Amino-5-hydroxymethyl-2-methylpyrimidine diphosphate + 4-Methyl-5-(2-phosphooxyethyl)thiazole <=> Diphosphate + Thiamin monophosphate (R03223, EC 2.5.1.3). Catalysed by thiamine-phosphate pyrophosphorylase: thiE.
Menaquinone => Menaquinol. Menaquinone + H+ + NADH <=> Menaquinol + NAD+ (R02964, EC 1.6.5.2). Catalysed by NAD(P)H dehydrogenase (quinone): C3Y92_12210; NAD(P)H dehydrogenase (quinone): C3Y92_00660; NAD(P)H dehydrogenase (quinone): C3Y92_02670.
NAD+ => NADP+. ATP + NAD+ <=> ADP + NADP+ (R00104, EC 2.7.1.23). Catalysed by NAD+ kinase: C3Y92_06430.
6-Hydroxymethyl-7,8-dihydropterin diphosphate => N-[(7,8-Dihydropterin-6-yl)methyl]-4-(beta-D-ribofuranosyl)aniline 5'-phosphate. 6-Hydroxymethyl-7,8-dihydropterin diphosphate + 4-(beta-D-Ribofuranosyl)aniline 5'-phosphate <=> N-[(7,8-Dihydropterin-6-yl)methyl]-4-(beta-D-ribofuranosyl)aniline 5'-phosphate + Diphosphate (R10339, EC 2.5.1.105). Catalysed by 7,8-dihydropterin-6-yl-methyl-4-(beta-D-ribofuranosyl)aminobenzene 5'-phosphate synthase: C3Y92_01575, C3Y92_04225.
Tetrahydrofolate <=> THF-L-glutamate. ATP + Tetrahydrofolate + L-Glutamate <=> ADP + Orthophosphate + THF-L-glutamate (R00942, EC 6.3.2.17). Catalysed by dihydrofolate synthase / folylpolyglutamate synthase: C3Y92_06900.
UDP-glucuronate <=> UDP-D-galacturonate (R01385, EC 5.1.3.6). Catalysed by UDP-glucuronate 4-epimerase: C3Y92_00055, C3Y92_20000.
4-Amino-5-hydroxymethyl-2-methylpyrimidine => 4-Amino-2-methyl-5-(phosphooxymethyl)pyrimidine. ATP + 4-Amino-5-hydroxymethyl-2-methylpyrimidine <=> ADP + 4-Amino-2-methyl-5-(phosphooxymethyl)pyrimidine (R03471, EC 2.7.1.49). Catalysed by hydroxymethylpyrimidine/phosphomethylpyrimidine kinase: thiD.
5-(2-Hydroxyethyl)-4-methylthiazole => 4-Methyl-5-(2-phosphooxyethyl)thiazole. ATP + 5-(2-Hydroxyethyl)-4-methylthiazole <=> ADP + 4-Methyl-5-(2-phosphooxyethyl)thiazole (R04448, EC 2.7.1.50). Catalysed by hydroxyethylthiazole kinase: C3Y92_06780.
Enzyme N6-(dihydrolipoyl)lysine <=> Enzyme N6-(lipoyl)lysine. Enzyme N6-(dihydrolipoyl)lysine + NAD+ <=> Enzyme N6-(lipoyl)lysine + NADH + H+ (R07618, EC 1.8.1.4). Catalysed by dihydrolipoyl dehydrogenase: C3Y92_06225.
L-Methionine => S-Adenosyl-L-methionine. Orthophosphate + Diphosphate + S-Adenosyl-L-methionine <=> ATP + L-Methionine + H2O (R00177, EC 2.5.1.6). Catalysed by S-adenosylmethionine synthetase: C3Y92_02095.
5,6,7,8-Tetrahydromethanopterin => Tetrahydrosarcinapterin. ATP + 5,6,7,8-Tetrahydromethanopterin + L-Glutamate <=> ADP + Orthophosphate + Tetrahydrosarcinapterin (R09594, EC 6.3.2.33). Catalysed by tetrahydromethanopterin:alpha-L-glutamate ligase: C3Y92_08250.
L-Cysteine => [Enzyme]-S-sulfanylcysteine. [Enzyme]-cysteine + L-Cysteine <=> [Enzyme]-S-sulfanylcysteine + L-Alanine (R07460, EC 2.8.1.7). Catalysed by cysteine desulfurase: nifS (C3Y92_07745).
Octanoic acid => [Lipoyl-carrier protein E2]-N6-octanoyl-L-lysine. ATP + Octanoic acid + Lipoyl-carrier protein E2 <=> [Lipoyl-carrier protein E2]-N6-octanoyl-L-lysine + AMP + Diphosphate (R12429, EC 6.3.1.20). Catalysed by lipoate---protein ligase: C3Y92_04435.
THF-polyglutamate <=> THF-polyglutamate. ATP + THF-polyglutamate(n) + L-Glutamate <=> ADP + Orthophosphate + THF-polyglutamate(n+1) (R04241, EC 6.3.2.17). Catalysed by dihydrofolate synthase / folylpolyglutamate synthase: C3Y92_06900.

[Other genes on the map]
folK (C3Y92_10565): 2-amino-4-hydroxy-6-hydroxymethyldihydropteridine diphosphokinase [K00950; EC 2.7.6.3]

[Modules complete in this genome]
Adenine ribonucleotide biosynthesis, IMP => ADP,ATP (M00049)
Pyrimidine ribonucleotide biosynthesis, UMP => UDP/UTP,CDP/CTP (M00052)
NAD biosynthesis, aspartate => quinolinate => NAD (M00115)
Biotin biosynthesis, pimeloyl-ACP/CoA => biotin (M00123)
Heme biosynthesis, archaea, siroheme => heme (M00847)
Thiamine biosynthesis, archaea, AIR (+ NAD+) => TMP/TPP (M00896)
Menaquinone biosynthesis, futalosine pathway (M00930)
